2807624.3 (emmamglass/PATHGENN): Pantothenate and CoA biosynthesis
Organism: Staphylococcus sp. SM9054
13 reactions and 14 genes.
The model file names no subsystems; reactions are grouped by the subsystem or pathway that their identifiers have in BiGG, VMH, KEGG or MetaCyc, so a group may be only a fragment of its pathway.
Identifiers like sam:MW2367 are KEGG genes, often of other species, which seem to stand in for this genome's matching genes.

reaction | equation | compartment | EC | gene rule | PMID
(R)-Pantoate:NADP+ 2-oxidoreductase | Pantoate + NADP <=> 2-Dehydropantoate + NADPH + H+ | cytosol | 1.1.1.169 | sam:MW2367 or sam:MW2519 | -
3-CH3-2-OXOBUTANOATE-OH-CH3-XFER-RXN | H2O + 3-Methyl-2-oxobutanoate + 5-10-Methylenetetrahydrofolate <=> Tetrahydrofolate + 2-Dehydropantoate | cytosol | 2.1.2.11 | sau:SA2392 | -
CoA:apo-[acyl-carrier-protein] pantetheinephosphotransferase | apo-ACP + CoA <=> Adenosine 3-5-bisphosphate + ACP | cytosol | 2.7.8.-, 2.7.8.7 | sau:SA1875 or scar:DWB96_00655 | -
Acetolactate Synthase | 2 Pyruvate + H+ => ALCTT + CO2 | cytosol | 2.2.1.6 | sud:ST398NM01_2268 or sac:SACOL2043 or sau:SA1860 | -
2,3-Dihydroxy-3-Methylbutanoate:Nadp+ Oxidoreductase (Isomerizing) | NADPH + H+ + ALCTT <=> NADP + 2,3-Dihydroxy-isovalerate | cytosol | 1.1.1.86 | sau:SA1861 | -
2,3-Dihydroxy-3-methylbutanoate hydro-lyase | 2,3-Dihydroxy-isovalerate => H2O + 3-Methyl-2-oxobutanoate | cytosol | 4.2.1.9 | sau:SA1858 | -
ATP:pantothenate 4'-phosphotransferase | Pantetheine + ATP <=> Phosphopantetheine + ADP + H+ | cytosol | 2.7.1.33, 2.7.1.34 | sam:MW2054 | -
Pantetheine-Phosphate Adenylyltransferase | ATP + Phosphopantetheine => PPi + Dephospho-CoA | cytosol | 2.7.7.3 | sau:SA0973 | -
Dephospho-Coa Kinase | ATP + Dephospho-CoA => ADP + CoA + H+ | cytosol | 2.7.1.24 | sau:SA1511 | -
ATP:pantothenate 4'-phosphotransferase | ATP + PAN <=> ADP + H+ + 4-phosphopantothenate | cytosol | 2.7.1.33 | sam:MW2054 | -
(R)-4'-Phosphopantothenate:L-Cysteine Ligase | 4-phosphopantothenate + CTP + L-Cysteine => PPi + CMP + 2 H+ + (R)-4'-Phosphopantothenoyl-L-cysteine | cytosol | 6.3.2.5 | sau:SA1054 | -
N-[(R)-4'-Phosphopantothenoyl]-L-cysteine carboxy-lyase | (R)-4'-Phosphopantothenoyl-L-cysteine + H+ => Phosphopantetheine + CO2 | cytosol | 4.1.1.36 | sau:SA1054 | -
ATP:pantothenate 4'-phosphotransferase | N-Pantothenoylcysteine + ATP <=> ADP + H+ + (R)-4'-Phosphopantothenoyl-L-cysteine | cytosol | 2.7.1.33 | sam:MW2054 | -